Cardiolipin Biosynthesis CL(22:5(4Z,7Z,10Z,13Z,16Z)/18:2(9Z,12Z)/18:1(9Z)/20:4(5Z,8Z,11Z,14Z)) (SMP0243293)

Organism: Homo sapiens
Category: Metabolite Pathway / Metabolic

Description:
Cardiolipin (CL) is an important component of the inner mitochondrial membrane where it constitutes about 20% of the total lipid composition. It is essential for the optimal function of numerous enzymes that are involved in mitochondrial energy metabolism (Wikipedia). Cardiolipin biosynthesis occurs mainly in the mitochondria, but there also exists an alternative synthesis route for CDP-diacylglycerol that takes place in the endoplasmic reticulum. This second route may supplement this pathway. All membrane-localized enzymes are coloured dark green in the image. First, dihydroxyacetone phosphate (or glycerone phosphate) from glycolysis is used by the cytosolic enzyme glycerol-3-phosphate dehydrogenase [NAD(+)] to synthesize sn-glycerol 3-phosphate. Second, the mitochondrial outer membrane enzyme glycerol-3-phosphate acyltransferase esterifies an acyl-group to the sn-1 position of sn-glycerol 3-phosphate to form 1-acyl-sn-glycerol 3-phosphate (lysophosphatidic acid or LPA). Third, the enzyme 1-acyl-sn-glycerol-3-phosphate acyltransferase converts LPA into phosphatidic acid (PA or 1,2-diacyl-sn-glycerol 3-phosphate) by esterifying an acyl-group to the sn-2 position of the glycerol backbone. PA is then transferred to the inner mitochondrial membrane to continue cardiolipin synthesis. Fourth, magnesium-dependent phosphatidate cytidylyltransferase catalyzes the conversion of PA into CDP-diacylglycerol. Fifth, CDP-diacylglycerol--glycerol-3-phosphate 3-phosphatidyltransferase synthesizes phosphatidylglycerophosphate (PGP). Sixth, phosphatidylglycerophosphatase and protein-tyrosine phosphatase dephosphorylates PGP to form phosphatidylglycerol (PG). Last, cardiolipin synthase catalyzes the synthesis of cardiolipin by transferring a phosphatidyl group from a second CDP-diacylglycerol to PG. It requires a divalent metal cation cofactor.

Proteins:
Glycerol-3-phosphate dehydrogenase [NAD(+)], cytoplasmic (GPD1, P21695); 1-Acyl-sn-glycerol-3-phosphate acyltransferase epsilon (AGPAT5, Q9NUQ2); Phosphatidate cytidylyltransferase 2 (CDS2, O95674); CDP-diacylglycerol--glycerol-3-phosphate 3-phosphatidyltransferase, mitochondrial (PGS1, Q32NB8); Phosphatidylglycerophosphatase and protein-tyrosine phosphatase 1 (PTPMT1, Q8WUK0); Cardiolipin synthase (CRLS1, Q9UJA2); Glycerol-3-phosphate acyltransferase

Genes in the diagram:
GPAM

Metabolites:
CDP-DG(18:1(9Z)/20:4(5Z,8Z,11Z,14Z)); CDP-DG(22:5(4Z,7Z,10Z,13Z,16Z)/18:2(9Z,12Z)); Coenzyme A; Cytidine monophosphate; Cytidine triphosphate; Dihydroxyacetone phosphate; Glycerol 3-phosphate; Hydrogen Ion; Linoleoyl-CoA; LysoPA(22:5(4Z,7Z,10Z,13Z,16Z)/0:0); NAD; NADH; Osbondoyl-CoA; PA(22:5(4Z,7Z,10Z,13Z,16Z)/18:2(9Z,12Z)); PG(16:0/16:0); PGP(22:5(4Z,7Z,10Z,13Z,16Z)/18:2(9Z,12Z)); Phosphate; Pyrophosphate; Water

Reactions among these elements:
1. Dihydroxyacetone phosphate + NADH => Glycerol 3-phosphate + NAD; catalyst: Glycerol-3-phosphate dehydrogenase [NAD(+)], cytoplasmic (GPD1)
2. Osbondoyl-CoA + Glycerol 3-phosphate => Coenzyme A + LysoPA(22:5(4Z,7Z,10Z,13Z,16Z)/0:0); catalyst: Glycerol-3-phosphate acyltransferase (GPAM)
3. LysoPA(22:5(4Z,7Z,10Z,13Z,16Z)/0:0) + Linoleoyl-CoA => PA(22:5(4Z,7Z,10Z,13Z,16Z)/18:2(9Z,12Z)) + Coenzyme A; catalyst: 1-Acyl-sn-glycerol-3-phosphate acyltransferase epsilon (AGPAT5)
4. Cytidine triphosphate + PA(22:5(4Z,7Z,10Z,13Z,16Z)/18:2(9Z,12Z)) => Pyrophosphate + CDP-DG(22:5(4Z,7Z,10Z,13Z,16Z)/18:2(9Z,12Z)); catalyst: Phosphatidate cytidylyltransferase 2 (CDS2)
5. CDP-DG(22:5(4Z,7Z,10Z,13Z,16Z)/18:2(9Z,12Z)) + Glycerol 3-phosphate => PGP(22:5(4Z,7Z,10Z,13Z,16Z)/18:2(9Z,12Z)) + Cytidine monophosphate; catalyst: CDP-diacylglycerol--glycerol-3-phosphate 3-phosphatidyltransferase, mitochondrial (PGS1)

References:
PMID 16678169, PMID 21173190, PMID 22409430, PMID 18238778, PMID 16460752, PMID 24549054, PMID 7772607, PMID 14702039, PMID 17974005